Cardiolipin Biosynthesis CL(i-12:0/i-21:0/i-19:0/i-17:0) (SMP0054216, PW055124)

Organism: Homo sapiens
Category: Disease

Summary:
Cardiolipin (CL) is an important component of the inner mitochondrial membrane where it constitutes about 20% of the total lipid composition. It is essential for the optimal function of numerous enzymes that are involved in mitochondrial energy metabolism. (Wikipedia) Cardiolipin biosynthesis occurs mainly in the mitochondria, but there also exists an alternative synthesis route for CDP-diacylglycerol that takes place in the endoplasmic reticulum. This second route may supplement this pathway. All membrane-localized enzymes are coloured dark green in the image. First, dihydroxyacetone phosphate (or glycerone phosphate) from glycolysis is used by the cytosolic enzyme glycerol-3-phosphate dehydrogenase [NAD(+)] to synthesize sn-glycerol 3-phosphate. Second, the mitochondrial outer membrane enzyme glycerol-3-phosphate acyltransferase esterifies an acyl-group to the sn-1 position of sn-glycerol 3-phosphate to form 1-acyl-sn-glycerol 3-phosphate (lysophosphatidic acid or LPA). Third, the enzyme 1-acyl-sn-glycerol-3-phosphate acyltransferase converts LPA into phosphatidic acid (PA or 1,2-diacyl-sn-glycerol 3-phosphate) by esterifying an acyl-group to the sn-2 position of the glycerol backbone. PA is then transferred to the inner mitochondrial membrane to continue cardiolipin synthesis. Fourth, magnesium-dependent phosphatidate cytidylyltransferase catalyzes the conversion of PA into CDP-diacylglycerol. Fifth, CDP-diacylglycerol--glycerol-3-phosphate 3-phosphatidyltransferase synthesizes phosphatidylglycerophosphate (PGP). Sixth, phosphatidylglycerophosphatase and protein-tyrosine phosphatase dephosphorylates PGP to form phosphatidylglycerol (PG). Last, cardiolipin synthase catalyzes the synthesis of cardiolipin by transferring a phosphatidyl group from a second CDP-diacylglycerol to PG. It requires a divalent metal cation cofactor. Newly synthesized cardiolipins undergo remodeling, a process carried out by the enzyme tafazzin. A mutated tafazzin gene disrupts this post-synthetic remodeling and causes Barth syndrome (BTHS), an X-linked human disease (PMID: 16973164). BTHS patients seem to lack acyl specificity and consequently, many potential cardiolipin species can exist (PMID: 16226238).

Proteins:
Phosphatidate cytidylyltransferase 2 (CDS2, O95674); Cardiolipin synthase (CRLS1, Q9UJA2); CDP-diacylglycerol--glycerol-3-phosphate 3-phosphatidyltransferase, mitochondrial (PGS1, Q32NB8); Glycerol-3-phosphate acyltransferase 1, mitochondrial (GPAM, Q9HCL2); Glycerol-3-phosphate dehydrogenase [NAD(+)], cytoplasmic (GPD1, P21695); Phosphatidylglycerophosphatase and protein-tyrosine phosphatase 1 (PTPMT1, Q8WUK0); 1-acyl-sn-glycerol-3-phosphate acyltransferase epsilon (AGPAT5, Q9NUQ2)

Metabolites:
CDP-DG(i-12:0/i-21:0); CDP-DG(i-19:0/i-17:0); CL(i-12:0/i-21:0/i-19:0/i-17:0); Coenzyme A; Cytidine monophosphate; Cytidine triphosphate; Dihydroxyacetone phosphate; Glycerol 3-phosphate; Hydrogen Ion; Isododecanoyl-CoA; Isoheneicosanoyl-CoA; LPA(i-12:0/0:0); NAD; NADH; PA(i-12:0/i-21:0); PG(i-12:0/i-21:0); PGP(i-12:0/i-21:0); Phosphate; Pyrophosphate; Water

Reactions:
1. NADH + Dihydroxyacetone phosphate + Hydrogen Ion => NAD + Glycerol 3-phosphate; enzyme: Glycerol-3-phosphate dehydrogenase [NAD(+)], cytoplasmic (GPD1)
2. Isododecanoyl-CoA + Glycerol 3-phosphate => Coenzyme A + LPA(i-12:0/0:0); enzyme: Glycerol-3-phosphate acyltransferase 1, mitochondrial (GPAM)
3. LPA(i-12:0/0:0) + Isoheneicosanoyl-CoA => Coenzyme A + PA(i-12:0/i-21:0); enzyme: 1-acyl-sn-glycerol-3-phosphate acyltransferase epsilon (AGPAT5)
4. Cytidine triphosphate + PA(i-12:0/i-21:0) => CDP-DG(i-12:0/i-21:0) + Pyrophosphate; enzyme: Phosphatidate cytidylyltransferase 2 (CDS2); EC 2.7.7.41
5. CDP-DG(i-12:0/i-21:0) + Glycerol 3-phosphate => Cytidine monophosphate + PGP(i-12:0/i-21:0); enzyme: CDP-diacylglycerol--glycerol-3-phosphate 3-phosphatidyltransferase, mitochondrial (PGS1); EC 2.7.8.5
6. Water + PGP(i-12:0/i-21:0) => Phosphate + PG(i-12:0/i-21:0); enzyme: Phosphatidylglycerophosphatase and protein-tyrosine phosphatase 1 (PTPMT1)
7. CDP-DG(i-19:0/i-17:0) + PG(i-12:0/i-21:0) => Cytidine monophosphate + CL(i-12:0/i-21:0/i-19:0/i-17:0); enzyme: Cardiolipin synthase (CRLS1)

Linked pathways:
Glycolysis via Dihydroxyacetone phosphate

References:
PMID 16678169, PMID 21173190, PMID 22409430, PMID 18238778, PMID 16460752, PMID 24549054, PMID 7772607, PMID 14702039, PMID 17974005